Pathway: Bacterial secretion system - Escherichia coli O18:K1:H7 UTI89 (UPEC)
KEGG pathway eci03070
Organism: Escherichia coli O18:K1:H7 UTI89 (UPEC) (Prokaryotes > Bacteria > Enterobacteria > Escherichia)
Derived from the reference map by orthology, which does not show that the pathway is active here.
Class: Environmental Information Processing > Membrane transport

[Genes]
- tolC (UTI89_C3469): outer membrane protein TolC precursor [K12340]
- hlyD (UTI89_C4924): hemolysin [K11003]
- hlyB (UTI89_C4925): hemolysin secretion protein HlyB [K11004]
- gspD (UTI89_C3385): hypothetical type II secretion protein GspD [K02453]
- yheF (UTI89_C3780): probable general secretion pathway protein [K02453]
- gspC (UTI89_C3386): hypothetical type II secretion protein GspC [K02452]
- yheE (UTI89_C3779): probable general secretion pathway protein [K02452]
